# Pentose and glucuronate interconversions - Bifidobacterium catenulatum subsp. puerorum PV20-2
KEGG pathway bka00040
Organism: Bifidobacterium catenulatum subsp. puerorum PV20-2 (Prokaryotes > Bacteria > Actinomycetota > Bifidobacterium)
Projected from a reference pathway through KEGG orthologs, so not all of it need apply to this organism.
Only part of this genome's gene assignments is listed here.
Class: Metabolism > Carbohydrate metabolism

## Reactions
* L-Ribulose 5-phosphate <=> D-Xylulose 5-phosphate (R05850, EC 5.1.3.4). Catalysed by L-ribulose-5-phosphate 4-epimerase: AH68_08860.
